Cardiolipin Biosynthesis CL(15:0/15:1(9Z)/18:1(9Z)/20:1(11Z)) (SMP0010855, PW011713)

Organism: Saccharomyces cerevisiae
Category: Metabolic

Steps
1. Hydrogen Ion + Glycerone phosphate + NADPH => NADP + Glycerol 3-phosphate
2. (2E)-Hexadecenoyl-CoA + Glycerol 3-phosphate => Coenzyme A + 1-palmitoylglycerol 3-phosphate; enzyme: Glycerol-3-phosphate O-acyltransferase (GPT2, SCT1)
3. Palmityl-CoA + 1-palmitoylglycerol 3-phosphate => Coenzyme A + PA(15:0/15:1(9Z)); enzyme: oleoyl-CoA: lysophosphatidate acyltransferase (LOA1, ALE1, TGL4, SLC1, TGL5)
4. Transport: PA(15:0/15:1(9Z)) [Mitochondrial Outer Membrane] => PA(15:0/15:1(9Z)) [Inner Membrane]; transporter: Ups1/Mdm35p heterodimer (UPS1, MDM35)
5. Transport: PA(15:0/15:1(9Z)) [Endoplasmic Reticulum] => PA(15:0/15:1(9Z)) [Mitochondrial Outer Membrane]; transporter: ERMES COMPLEX (MMM1, MDM12, MDM10, MDM34)
6. PA(15:0/15:1(9Z)) + Cytidine triphosphate + Hydrogen Ion => CDP-DG(15:0/15:1(9Z)) + Pyrophosphate; enzyme: Phosphatidate cytidylyltransferase (CDS1, TAM41); EC 2.7.7.41
7. CDP-DG(15:0/15:1(9Z)) + Glycerol 3-phosphate => PGP(15:0/15:1(9Z)) + Cytidine monophosphate + Hydrogen Ion; enzyme: CDP-diacylglycerol--glycerol-3-phosphate 3-phosphatidyltransferase (PGS1); EC 2.7.8.5
8. PGP(15:0/15:1(9Z)) + Water => PG(15:0/15:1(9Z)) + Phosphate; enzyme: Phosphatidylglycerophosphatase GEP4, mitochondrial (GEP4); EC 3.1.3.27
9. PG(15:0/15:1(9Z)) + CDP-DG(18:1(9Z)/20:1(11Z)) => Cytidine monophosphate + Hydrogen Ion + CL(15:0/15:1(9Z)/18:1(9Z)/20:1(11Z)); enzyme: Cardiolipin synthase (CMP-forming) (CRD1); EC 2.7.8.41
10. CL(15:0/15:1(9Z)/18:1(9Z)/20:1(11Z)) => CL(15:0/15:1(9Z)/18:1(9Z)/20:1(11Z)) (the change is not specified)
11. CL(15:0/15:1(9Z)/18:1(9Z)/20:1(11Z)) => 1-MLCL(0:0/16:0/16:0/16:0); enzyme: lipase Cldp1 (CENPK1137D_3078)
12. 1-MLCL(0:0/16:0/16:0/16:0) => 2-MLCL(16:0/16:0/16:0/0:0)
13. 2-MLCL(16:0/16:0/16:0/0:0) => 2-MLCL(16:0/16:0/16:0/0:0) (the change is not specified)
14. 2-MLCL(16:0/16:0/16:0/0:0) => CL(15:0/15:1(9Z)/18:1(9Z)/20:1(11Z)); enzyme: transacylase Taz1p (CENPK1137D_1833)

Proteins
Glycerol-3-phosphate O-acyltransferase 2 (GPT2, P36148); Glycerol-3-phosphate O-acyltransferase 1 (SCT1, P32784); acyl-CoA:lyso-phospholipid acyltransferase (ALE1, Q08548); Probable 1-acyl-sn-glycerol-3-phosphate acyltransferase (SLC1, P33333); Lipase 4 (TGL4, P36165); Lysophosphatidic acid:oleoyl-CoA acyltransferase 1 (LOA1, Q06508); Lipase 5 (TGL5, Q12043); CDP-diacylglycerol--glycerol-3-phosphate 3-phosphatidyltransferase (PGS1, P25578); Phosphatidate cytidylyltransferase, mitochondrial (TAM41, P53230); Phosphatidylglycerophosphatase GEP4, mitochondrial (GEP4, P38812); Protein UPS1, mitochondrial (UPS1, Q05776); Mitochondrial distribution and morphology protein 34 (MDM34, P53083); Phosphatidate cytidylyltransferase (CDS1, P38221); Mitochondrial distribution and morphology protein 35 (MDM35, O60200); Maintenance of mitochondrial morphology protein 1 (MMM1, P41800); Mitochondrial distribution and morphology protein 10 (MDM10, P18409); Mitochondrial distribution and morphology protein 12 (MDM12, Q92328); Cardiolipin synthase (CMP-forming) (CRD1, Q07560); lipase Cldp1 (CENPK1137D_3078, N1P9W4); transacylase Taz1p (CENPK1137D_1833, N1NWI7)

Metabolites
(2E)-Hexadecenoyl-CoA; 1-MLCL(0:0/16:0/16:0/16:0); 1-palmitoylglycerol 3-phosphate; 2-MLCL(16:0/16:0/16:0/0:0); CDP-DG(15:0/15:1(9Z)); CDP-DG(18:1(9Z)/20:1(11Z)); CL(15:0/15:1(9Z)/18:1(9Z)/20:1(11Z)); Coenzyme A; Cytidine monophosphate; Cytidine triphosphate; Glycerol 3-phosphate; Glycerone phosphate; Hydrogen Ion; NADP; NADPH; PA(15:0/15:1(9Z)); PG(15:0/15:1(9Z)); PGP(15:0/15:1(9Z)); Palmityl-CoA; Phosphate; Pyrophosphate; Water

Description
The biosynthesis of cardiolipin (CL) begins in the endoplasmic reticulum. Glycerone phosphate interacts with an NADPH resulting in the release of NADP and glycerol 3-phosphate. Glycerol 3-phosphate reacts with glycerol-3-phosphate O-acyltransferase resulting in the release of 1-acyl-sn-glycerol 3-phosphate (lysophosphatidic acid or LysoPA). The resulting compound reacts with an acyl-CoA via lysophosphatidate acyltransferase, resulting in the release of a phosphatidic acid (PA or 1,2-diacyl-sn-glycerol 3-phosphate). Phosphatidic acid is transported to the mitochondrial outer membrane. Once in, it gets transported into the mitochondrial inner membrane. The phosphatidic acid reacts with cytidine triphosphate through a phosphatidate cytidyltransferase resulting in the release of a CDP-diacylglycerol (CDP-DG). The resulting compound reacts with a glycerol 3-phosphate through a CDP-diacylglycerol-glycerol-3-phosphate 3-phosphatidyltransferase resulting in the release of cytidine monophosphate and phosphatidylglycerophosphate (PGP). PGP reacts with phosphatidylglycerophosphatase GEP4 resulting in the release of phosphatidylglycerol (PG). PG reacts with a CDP-DG through a cardiolipin synthase resulting in the release of CL and cytidine monophosphate. Cardiolipin remodelling begins with the removal of an acyl chain to form 1-monolysocardiolipin (1-MLCL) via the lipase Cld1p. This is followed by the enzyme Taz1p transferring an acyl chain from a phospholipid (e.g. phosphatidylcholine) to reform cardiolipin.